Reactions with no subsystem in Alistipes sp. cv1 (metagenomic species pangenome msp_0324) (part 3 of 3)
Subsystem of Gut microbiome atlas model msp_0324, a genome-scale metabolic model of Alistipes sp. cv1 (metagenomic species pangenome msp_0324). It holds 529 reactions.

reaction | equation | compartment | EC | gene rule | PMID
murein D,D-carboxypeptidase (murein5p3p) (periplasm) | H2O + two linked disacharide pentapeptide and tripeptide murein units (uncrosslinked, middle of chain) ⇌ D-Alanine + two linked disacharide tetrapeptide and tripeptide murein units (uncrosslinked, middle of chain) | cytosol | 3.4.16.4 | - | -
murein L,D-carboxypeptidase (murein4p3p) (periplasm) | H2O + two linked disacharide tetrapeptide and tripeptide murein units (uncrosslinked, middle of chain) ⇌ D-Alanine + two linked disacharide tripeptide murein units (uncrosslinked, middle of chain) | cytosol | 3.4.17.13 | - | -
D-alanine-poly(phosphoribitol) ligase | 45 ATP + 45 D-Alanine + Prenol-45n teichoic acid → 45 PPi + 45 AMP + Prenol-45n teichoic acid-alanine substituted | cytosol | 6.1.1.13 | - | -
murein D,D-endopeptidase (murein5px4p) (periplasm) | H2O + two disacharide linked murein units, pentapeptide crosslinked tetrapeptide (A2pm->D-ala) (middle of chain) ⇌ two linked disacharide pentapeptide and tetrapeptide murein units (uncrosslinked, middle of chain) | cytosol | - | - | -
5'-ribonucleotide phosphohydrolase | H2O + 5'-Ribonucleotide → Phosphate + H+ + Ribonucleoside | cytosol | 3.1.3.5 | - | -
S-prenyl-L-cysteine:oxygen oxidoreductase | H2O + O2 + Prenyl-L-cysteine → H2O2 + L-Cysteine + Prenal | cytosol | 1.8.3.5 | - | -
FACOAL140(ISO) | ATP + CoA + H+ + fa1 → PPi + AMP + fa1coa | cytosol | 6.2.1.3 | - | -
FACOAL150(anteiso) | ATP + CoA + H+ + fa4 → PPi + AMP + fa4coa | cytosol | 6.2.1.3 | - | -
FACOAL150(ISO) | ATP + CoA + H+ + fa3 → PPi + AMP + fa3coa | cytosol | 6.2.1.3 | - | -
FACOAL160(ISO) | ATP + CoA + H+ + fa6 → PPi + AMP + fa6coa | cytosol | 6.2.1.3 | - | -
FACOAL170(anteiso) | ATP + CoA + H+ + fa12 → PPi + AMP + fa12coa | cytosol | 6.2.1.3 | - | -
FACOAL170(ISO) | ATP + CoA + H+ + fa11 → PPi + AMP + fa11coa | cytosol | 6.2.1.3 | - | -
Dinucleotide nucleotidohydrolase | H2O + Dinucleotide → 2 Mononucleotide | cytosol | 3.6.1.9 | - | -
Aldehyde:NAD+ oxidoreductase | H2O + NAD + RCHO → NADH + Carboxylic acid + 2 H+ | cytosol | 1.2.1.3 | - | -
3-Acylpyruvate acylhydrolase | H2O + 3-Acylpyruvate → Pyruvate + Carboxylic acid + H+ | cytosol | 3.7.1.5 | - | -
Secondary_alcohol:NAD+ oxidoreductase | NADH + H+ + Ketone → NAD + Secondary alcohol | cytosol | 1.1.1.1 | - | -
Orthophosphoric-monoester phosphohydrolase (alkaline optimum) | H2O + Phosphate monoester → Phosphate + Alcohol + H+ | cytosol | 3.1.3.1, 3.1.3.2 | - | -
Dethiobiotin:sulfur sulfurtransferase | 2 S-Adenosyl-L-methionine + S + Dethiobiotin → 2 L-Methionine + BIOT + 2 5'-Deoxyadenosine | cytosol | 2.8.1.6 | - | -
L-Histidinal:NAD+ oxidoreductase | 2 NADH + H+ + L-Histidine → H2O + 2 NAD + L-Histidinal | cytosol | 1.1.1.23 | - | -
Phosphatidylcholine 2-acylhydrolase | H2O + Lecithin → Carboxylic acid + H+ + 2-Lysolecithin | cytosol | 3.1.1.4 | - | -
Phosphatidylcholine 1-acylhydrolase | H2O + Lecithin → Carboxylic acid + H+ + 3-Lysolecithin | cytosol | 3.1.1.32 | - | -
(S)-2-Hydroxy-acid:oxygen 2-oxidoreductase | O2 + (S)-2-Hydroxyacid → H2O2 + 2-Oxo acid | cytosol | 1.1.3.15 | - | -
rxn05778 | NADH + NH3 + 2-Oxo acid → H2O + NAD + alpha-Amino acid | cytosol | 1.4.1.1, 1.4.1.2, 1.4.1.3, 1.4.1.4, 1.4.1.5, 1.4.1.7, 1.4.1.8, 1.4.1.9, 1.4.1.10, 1.4.1.12, 1.4.1.15, 1.4.1.19, 1.4.1.20 | - | -
rxn05779 | NADPH + NH3 + 2-Oxo acid → H2O + NADP + alpha-Amino acid | cytosol | 1.4.1.1, 1.4.1.2, 1.4.1.3, 1.4.1.4, 1.4.1.5, 1.4.1.7, 1.4.1.8, 1.4.1.9, 1.4.1.10, 1.4.1.12, 1.4.1.15, 1.4.1.19, 1.4.1.20 | - | -
triacylglycerol acylhydrolase | H2O + Triglyceride → Carboxylic acid + H+ + 1,2-Diacyl-sn-glycerol | cytosol | 3.1.1.3, 3.1.1.34, 3.1.1.79 | - | -
1,2-Diacyl-sn-glycerol acylhydrolase | H2O + 1,2-Diacyl-sn-glycerol → Carboxylic acid + H+ + 2-Glyceride | cytosol | 3.1.1.3 | - | -
acyl-[acyl-carrier-protein]:NAD+ oxidoreductase | NADH + H+ + trans-2,3-Dehydroacyl-[acyl-carrier protein] → NAD + Acyl-[acyl-carrier protein] | cytosol | 1.3.1.9 | - | -
Acyl-[acyl-carrier protein]:NADP+ oxidoreductase (A-specific) | NADPH + H+ + trans-2,3-Dehydroacyl-[acyl-carrier protein] → NADP + Acyl-[acyl-carrier protein] | cytosol | 1.3.1.10, 1.3.1.39 | - | -
NADH:ubiquinone oxidoreductase | NADH + H+ + Q → NAD + QH2 | cytosol | 1.6.5.3 | - | -
ATP:protein-L-histidine N(pi)-phosphotransferase | ADP + H+ + Protein N-pros-phosphohistidine → ATP + Protein histidine | cytosol | 2.7.13.1 | - | -
Hydorogen-peroxide:hydrogen-peroxide oxidoreductase | 2 O2 + 2 3-Hydroxyanthranilate → 2 H2O2 + 2 H+ + Cinnavalininate | cytosol | 1.11.1.6 | - | -
rxn06285 | S-Adenosyl-L-methionine + DNA adenine → S-Adenosyl-homocysteine + H+ + DNA 6-methylaminopurine | cytosol | 2.1.1.72 | - | -
S-Adenosyl-L-methionine:DNA-cytosine N-methyltransferase | S-Adenosyl-L-methionine + DNA cytosine → S-Adenosyl-homocysteine + H+ + DNA N4-methylcytosine | cytosol | 2.1.1.113 | - | -
tRNA-uridine uracilmutase | tRNA uridine → tRNA pseudouridine | cytosol | 5.4.99.12 | - | -
Plasmenylcholine 2-acylhydrolase | H2O + Plasmenylcholine → H+ + 1-Alkenylglycerophosphocholine + Alkanate | cytosol | 3.1.1.4 | - | -
alpha-L-fucoside fucohydrolase | H2O + alpha-L-Fucoside → Alcohol + L-Fucose | cytosol | 3.2.1.51 | - | -
S-Adenosyl-L-methionine:unsaturated-phospholipid methyltransferase | S-Adenosyl-L-methionine + Phospholipid olefinic fatty acid → S-Adenosyl-homocysteine + H+ + Phospholipid cyclopropane fatty acid | cytosol | 2.1.1.79 | - | -
ATP:[L-glutamate:ammonia ligase (ADP-forming)] adenylyltransferase | ATP + [L-Glutamate:ammonia ligase (ADP-forming)] → PPi + Adenylyl-[L-glutamate:ammonia ligase (ADP-forming)] | cytosol | 2.7.7.42 | - | -
rxn06394 | H2O + GM3 → Neu5Ac + LacCer | cytosol | 3.2.1.18 | - | -
tRNA-guanine:queuine tRNA-ribosyltransferase | Base Q + tRNA guanine → H+ + Guanine + tRNA queuine | cytosol | 2.4.2.29 | - | -
Monoamide of a dicarboxylic acid amidohydrolase | H2O + Monoamide of a dicarboxylic acid → NH3 + Dicarboxylate | cytosol | 3.5.1.3 | - | -
(S)-2-haloacid halidohydrolase | H2O + (S)-2-Haloacid ⇌ 2 H+ + Halide + (R)-2-Hydroxyacid | cytosol | 3.8.1.2, 3.8.1.10 | - | -
NADH:protein-disulfide oxidoreductase | NAD + Protein dithiol → NADH + H+ + Protein disulfide | cytosol | 1.8.1.8 | - | -
NADPH:protein-disulfide oxidoreductase | NADP + Protein dithiol ⇌ NADPH + H+ + Protein disulfide | cytosol | 1.8.1.8 | - | -
UDPglucose:poly(glycerol-phosphate) alpha-D-glucosyltransferase | UDP-glucose + (Glycerophosphate)n ⇌ UDP + alpha-D-Glucosylpoly(glycerol phosphate) | cytosol | 2.4.1.52 | - | -
S-(2-Hydroxyacyl)glutathione hydrolase | H2O + S-(2-Hydroxyacyl)glutathione → GSH + 2-Hydroxy carboxylate | cytosol | 3.1.2.6 | - | -
arsenate reductase | 2 GSH + 2 H+ + Arsenate ⇌ H2O + Oxidized glutathione + Arsenite | cytosol | 1.20.4.1 | - | -
glutathione:NAD+ oxidoreductase | NADH + H+ + Oxidized glutathione → NAD + 2 GSH | cytosol | 1.8.1.7 | - | -
Aminoacyl-tRNA aminoacylhydrolase | H2O + N-Substituted aminoacyl-tRNA → H+ + tRNA + N-Substituted amino acid | cytosol | 3.1.1.29 | - | -
RNA-3'-phosphate:RNA ligase (cyclizing, AMP-forming) | ATP + RNA 3'-terminal-phosphate ⇌ PPi + AMP + RNA terminal-2',3'-cyclic-phosphate | cytosol | 6.5.1.4 | - | -
1-Alkyl-sn-glycero-3-phosphoethanolamine ethanolaminehydrolase | H2O + H+ + 1-Alkyl-sn-glycero-3-phosphoethanolamine → Aminoethanol + 1-Alkyl-sn-glycero-3-phosphate | cytosol | 3.1.4.39 | - | -
biotin-carboxyl-carrier-protein:carbon-dioxide ligase (ADP-forming) | ATP + H2CO3 + Holo-[carboxylase] ⇌ ADP + Phosphate + H+ + Carboxybiotin-carboxyl-carrier protein | cytosol | 6.3.4.14 | - | -
Digalactosyl-diacylglycerol galactohydrolase | H2O + DGDG → Galactose + MGDG | cytosol | 3.2.1.22 | - | -
rxn06760 | H2O + GD1a → Neu5Ac + GM1 | cytosol | 3.2.1.18 | - | -
D-Galactosyl-N-acetyl-D-galactosaminyl-(N-acetylneuraminyl)-D- | H2O + GM1 → Galactose + GM2 | cytosol | 3.2.1.23 | - | -
rxn06752 | H2O + GM2 → Neu5Ac + GA2 | cytosol | 3.2.1.18 | - | -
Cyanoglycoside glucohydrolase | H2O + Cyanoglycoside → D-Glucose + Cyanohydrin | cytosol | 3.2.1.21 | - | -
rxn06889 | cis-3-Chloro-2-propene-1-ol → 2 H+ + cis-3-Chloroallyl aldehyde | cytosol | 1.1.1.1 | - | -
Formyl-L-methionyl peptide amidohydrolase | H2O + Formyl-L-methionyl peptide ⇌ Formate + H+ + Methionyl peptide | cytosol | 3.5.1.88 | - | -
rubredoxin:superoxide oxidoreductase | 2 H+ + O2- + Reduced rubredoxin ⇌ H2O2 + Oxidized rubredoxin | cytosol | 1.15.1.2 | - | -
rxn07056 | H2O + Amide → NH3 + Carboxylic acid | cytosol | 3.5.1.1, 3.5.1.2, 3.5.1.3, 3.5.1.4, 3.5.1.5, 3.5.1.6, 3.5.1.12, 3.5.1.19, 3.5.1.20, 3.5.1.29, 3.5.1.30, 3.5.1.35, 3.5.1.38, 3.5.1.42, 3.5.1.43, 3.5.1.44 | - | -
rxn07310 | [enzyme]-lysine + Dehydrospermidine ⇌ 1,3-Propanediamine + N-(4-Aminobutylidene)-[enzyme]-lysine | cytosol | 2.5.1.46 | - | -
Spermidine:eIF5A-lysine 4-aminobutyltransferase | Spermidine + [enzyme]-lysine ⇌ H+ + 1,3-Propanediamine + [eIF5A-precursor]-deoxyhypusine | cytosol | 2.5.1.46 | - | -
Spermidine dehydrogenase | 4-Aminobutanal + 1,3-Propanediamine + FADH2 → H2O + FAD + Spermidine | cytosol | - | - | -
rxn07309 | NADH + H+ + N-(4-Aminobutylidene)-[enzyme]-lysine → NAD + [eIF5A-precursor]-deoxyhypusine | cytosol | 2.5.1.46 | - | -
rxn07846 | 2 GTP ⇌ 2 PPi + cdiGMP | cytosol | 4.6.1.- | - | -
3-oxoacyl-[acyl-carrier-protein] reductase (n-C12:1) | NADPH + H+ + 3-oxo-cis-dodec-5-enoyl-[acyl-carrier protein] → NADP + (R)-3-hydroxy-cis-dodec-5-enoyl-[acyl-carrier protein] | cytosol | 1.1.1.100 | - | -
3-oxoacyl-[acyl-carrier-protein] reductase (n-C14:1) | NADPH + H+ + 3-oxo-cis-myristol-7-eoyl-[acyl-carrier protein] → NADP + (R)-3-hydroxy-cis-myristol-7-eoyl-[acyl-carrier protein] | cytosol | 1.1.1.100 | - | -
3-oxoacyl-[acyl-carrier-protein] reductase (n-C16:1) | NADPH + H+ + 3-oxo-cis-palm-9-eoyl-[acyl-carrier protein] → NADP + (R)-3-hydroxy-cis-palm-9-eoyl-[acyl-carrier protein] | cytosol | 1.1.1.100 | - | -
3-oxoacyl-[acyl-carrier-protein] reductase (n-C18:0) | NADPH + H+ + 3-Oxooctadecanoyl-[acyl-carrier protein] → NADP + R-3-Hydroxyoctadecanoyl-acyl-carrierprotein- | cytosol | 1.1.1.100 | - | -
3-oxoacyl-[acyl-carrier-protein] reductase (n-C18:1) | NADPH + H+ + 3-oxo-cis-vacc-11-enoyl-[acyl-carrier protein] → NADP + (R)-3-hydroxy-cis-vacc-11-enoyl-[acyl-carrier protein] | cytosol | 1.1.1.100 | - | -
3-oxoacyl-[acyl-carrier-protein] reductase (n-C4:0) | NADPH + H+ + Acetoacetyl-ACP → NADP + (R)-3-Hydroxyacyl-[acyl-carrier protein] | cytosol | 1.1.1.100 | - | -
N-acetyl-D-galactosamine 1-phosphatase (periplasm) | H2O + N-Acetyl-D-galactosamine 1-phosphate → Phosphate + H+ + N-Acetyl-D-chondrosamine | cytosol | 3.1.3.10 | - | -
N-acetyl-D-glucosamine 1-phosphatase (periplasm) | H2O + N-Acetyl-D-glucosamine1-phosphate → Phosphate + H+ + N-Acetyl-D-glucosamine | cytosol | 3.1.3.10 | - | -
Biotin synthase | S-Adenosyl-L-methionine + S + Dethiobiotin → L-Methionine + H+ + BIOT + 5'-Deoxyadenosine | cytosol | 2.8.1.6 | - | -
enoyl-[acyl-carrier-protein] reductase (NADH) (n-C12:1) | NADH + H+ + trans-3-cis-5-dodecenoyl-[acyl-carrier protein] → NAD + cis-dodec-5-enoyl-[acyl-carrier protein] | cytosol | 1.3.1.9 | - | -
enoyl-[acyl-carrier-protein] reductase (NADPH) (n-C12:1) | NADPH + H+ + trans-3-cis-5-dodecenoyl-[acyl-carrier protein] → NADP + cis-dodec-5-enoyl-[acyl-carrier protein] | cytosol | 1.3.1.10 | - | -
enoyl-[acyl-carrier-protein] reductase (NADH) (n-C14:1) | NADH + H+ + trans-3-cis-7-myristoleoyl-[acyl-carrier protein] → NAD + Tetradecenoyl-ACP | cytosol | 1.3.1.9 | - | -
fatty-acyl-ACP hydrolase | H2O + Tetradecenoyl-ACP → H+ + ACP + tetradecenoate | cytosol | 3.1.2.14 | - | -
enoyl-[acyl-carrier-protein] reductase (NADPH) (n-C14:1) | NADPH + H+ + trans-3-cis-7-myristoleoyl-[acyl-carrier protein] → NADP + Tetradecenoyl-ACP | cytosol | 1.3.1.10 | - | -
enoyl-[acyl-carrier-protein] reductase (NADH) (n-C16:1) | NADH + H+ + trans-3-cis-9-palmitoleoyl-[acyl-carrier protein] → NAD + Hexadecenoyl-ACP | cytosol | 1.3.1.9 | - | -
fatty-acyl-ACP hydrolase | H2O + Hexadecenoyl-ACP → H+ + ACP + hexadecenoate | cytosol | 3.1.2.14 | - | -
enoyl-[acyl-carrier-protein] reductase (NADPH) (n-C16:1) | NADPH + H+ + trans-3-cis-9-palmitoleoyl-[acyl-carrier protein] → NADP + Hexadecenoyl-ACP | cytosol | 1.3.1.10 | - | -
enoyl-[acyl-carrier-protein] reductase (NADH) (n-C18:0) | NADH + H+ + trans-octadec-2-enoyl-[acyl-carrier protein] → NAD + Octadecanoyl-ACP | cytosol | 1.3.1.9 | - | -
enoyl-[acyl-carrier-protein] reductase (NADPH) (n-C18:0) | NADPH + H+ + trans-octadec-2-enoyl-[acyl-carrier protein] → NADP + Octadecanoyl-ACP | cytosol | 1.3.1.10 | - | -
enoyl-[acyl-carrier-protein] reductase (NADH) (n-C18:1) | NADH + H+ + trans-3-cis-11-vacceoyl-[acyl-carrier protein] → NAD + Octadecenoyl-ACP | cytosol | 1.3.1.9 | - | -
fatty-acyl-ACP hydrolase | H2O + Octadecenoyl-ACP → H+ + ACP + octadecenoate | cytosol | 3.1.2.14 | - | -
enoyl-[acyl-carrier-protein] reductase (NADPH) (n-C18:1) | NADPH + H+ + trans-3-cis-11-vacceoyl-[acyl-carrier protein] → NADP + Octadecenoyl-ACP | cytosol | 1.3.1.10 | - | -
fatty-acid-CoA ligase (decanoate transport via vectoral Co-A coupling) | ATP + CoA + H+ + Decanoate → PPi + AMP + Decanoyl-CoA | cytosol | 6.2.1.3 | - | -
fatty-acid-CoA ligase (hexanoate transport via vectoral Co-A coupling) | ATP + CoA + H+ + Hexanoate → PPi + AMP + Hexanoyl-CoA | cytosol | 6.2.1.3 | - | -
fatty-acid-CoA ligase (octanoate transport via vectoral Co-A coupling) | ATP + CoA + H+ + octanoate → PPi + AMP + Octanoyl-CoA | cytosol | 6.2.1.3 | - | -
D-galactose 1-phosphatase | H2O + D-Galactose 1-phosphate → Phosphate + H+ + Galactose | cytosol | 3.1.3.10 | - | -
Glycerophosphodiester phosphodiesterase (Glycerophosphoserine) | H2O + Glycerophosphoserine → L-Serine + Glycerol-3-phosphate | cytosol | 3.1.4.46 | - | -
Glycerophosphodiester phosphodiesterase (Glycerophosphoglycerol) | H2O + Glycerophosphoglycerol → Glycerol-3-phosphate + Glycerol | cytosol | 3.1.4.46 | - | -
heptosyltransferase IV (LPS core synthesis) | ADP-L-glycero-D-manno-heptose + glucosyl-glucosyl-galactosyl-glucosyl-inner core oligosaccharide lipid A ⇌ ADP + core oligosaccharide lipid A | cytosol | 2.4.1.56 | - | -
Lysyl-tRNA synthetase | ATP + L-Lysine + H+ + tRNA(Lys) → PPi + AMP + L-Lysine-tRNA (Lys) | cytosol | 6.1.1.6 | - | -
murein L,D-carboxypeptidase (murein5px4p) (periplasm) | H2O + two disacharide linked murein units, pentapeptide crosslinked tetrapeptide (A2pm->D-ala) (middle of chain) ⇌ Ala-Ala + two disacharide linked murein units, tripeptide crosslinked tetrapeptide (A2pm->D-ala) (middle of chain) | cytosol | 3.4.17.13 | - | -
murein L,D-carboxypeptidase (murein5p5p) (periplasm) | H2O + two linked disacharide pentapeptide murein units (uncrosslinked, middle of chain) ⇌ Ala-Ala + two linked disacharide pentapeptide and tripeptide murein units (uncrosslinked, middle of chain) | cytosol | 3.4.17.13 | - | -
5'-nucleotidase (dIMP) | H2O + dIMP → Phosphate + H+ + Deoxyinosine | cytosol | 3.1.3.5 | - | -
Nucleoside triphosphate tripolyhydrolase | H2O + GTP → H+ + Guanosine + Triphosphate | cytosol | 3.1.5.1 | - | -
phosphoadenylyl-sulfate reductase (glutaredoxin) | 3-phosphoadenylylsulfate + glutaredoxin (reduced) → Adenosine 3-5-bisphosphate + Sulfite + glutaredoxin (oxidized) | cytosol | 1.8.4.8 | - | -
Adenosine 3',5'-bisphosphate 3'(2')-phosphohydrolase | H2O + Adenosine 3-5-bisphosphate → Phosphate + AMP + H+ | cytosol | 3.1.3.7 | - | -
polyphosphate kinase | ATP + Phosphate + H+ ⇌ ADP + PPi | cytosol | 2.7.4.1 | - | -
1,4-alpha-glucan branching enzyme | Amylose ⇌ Glycogen | cytosol | 2.4.1.18 | - | -
cpd00155 phosphorylase | Phosphate + H+ + Glycogen ⇌ Glucose-1-phosphate + glycogen(n-1) | cytosol | 2.4.1.1 | - | -
glycogen phosphorylase | Phosphate + H+ + branching glycogen ⇌ Glucose-1-phosphate + glycogen(n-1)branch | cytosol | 2.4.1.1 | - | -
glycogen synthase (ADPGlc) | ADPglucose + glycogen(n-1) ⇌ ADP + Glycogen | cytosol | 2.4.1.21 | - | -
1,4-alpha-glucan branching enzyme (glycogen -> bglycogen) | Glycogen ⇌ branching glycogen | cytosol | 2.4.1.18 | - | -
glycogen synthase (UDPGlc) | UDP-glucose + glycogen(n-1) ⇌ UDP + Glycogen | cytosol | 2.4.1.11 | - | -
glutamate-5-semialdehyde dehydrogenase | NADH + L-Glutamyl 5-phosphate ⇌ NAD + Phosphate + L-Glutamate5-semialdehyde | cytosol | 1.2.1.41 | - | -
fatty-acid--CoA ligase (n-C26:0), peroxisomal | ATP + CoA + H+ + hexacosanoate → PPi + AMP + Hexacosanoyl-CoA | cytosol | 6.2.1.3 | - | -
fatty-acid--CoA ligase (n-C24:0), peroxisomal | ATP + CoA + H+ + tetracosanoate → PPi + AMP + Lignoceroyl-CoA | cytosol | 6.2.1.3 | - | -
fatty-acyl-ACP hydrolase | H2O + Octadecynoyl-ACP → H+ + ACP + octadecynoate | cytosol | 3.1.2.14 | - | -
fatty-acid--CoA ligase (octadecynoate) | ATP + CoA + H+ + octadecynoate → PPi + AMP + Octadecynoyl-CoA | cytosol | 6.2.1.3 | - | -
NADH dehydrogenase, mitochondrial | NADH + H+ + Ubiquinone-6 → NAD + Ubiquinol-6 | cytosol | 1.6.99.3 | - | -
biotin synthase | S + Dethiobiotin → 2 H+ + BIOT | cytosol | 2.8.1.6 | - | -
ATP adenylyltransferase | GDP + GTP ⇌ Phosphate + H+ + GppppG | cytosol | 2.7.7.53 | - | -
ATP adenylyltransferase | Phosphate + H+ + P1-(5'-adenosyl),P4-(5'-guanosyl) tetraphosphate → ADP + GTP | cytosol | 2.7.7.53 | - | -
4-amino-5-hydroxymethyl-2-methylpyrimidine synthetase | AIR → Phosphate + Glycolaldehyde + Toxopyrimidine | cytosol | - | - | -
cytosine 5-methyltransferase | S-Adenosyl-L-methionine + Cytosine → S-Adenosyl-homocysteine + H+ + 5-Methylcytosine | cytosol | 2.1.1.37 | - | -
dihydroxy-acid dehydratase (2,3-dihydroxy-3-methylpentanoate) | 2,3-Dihydroxy-3-methylvalerate → H2O + (R)-2-Oxo-3-methylpentanoate | cytosol | 4.2.1.9 | - | -
alpha-amylase | Starch ⇌ Dextrin | cytosol | 3.2.1.1 | - | -
alpha-N-arabinofuranosidase | 2 H2O + Arabinan ⇌ 3 L-Arabinose | cytosol | 3.2.1.55 | - | -
xylan 1,4-beta-xylosidase | H2O + 1,4-beta-D-Xylan ⇌ Xylose | cytosol | 3.2.1.37 | - | -
fatty-acid--CoA ligase (Iso-C16:1) | ATP + CoA + Fatty acid (Iso-C16:1) → PPi + AMP + Iso-C16:1 CoA | cytosol | 6.2.1.3 | - | -
fatty-acid--CoA ligase (anteiso-C17:1) | ATP + CoA + Fatty acid (Anteiso-C17:1) → PPi + AMP + Anteiso-C17:1 CoA | cytosol | 6.2.1.3 | - | -
fatty-acid--CoA ligase (Iso-C17:1) | ATP + CoA + Fatty acid (Iso-C17:1) → PPi + AMP + Iso-C17:1 CoA | cytosol | 6.2.1.3 | - | -
dCMP deaminase (CMP) | H2O + CMP + H+ → NH3 + UMP | cytosol | 3.5.4.12 | - | -
NAD kinase (GTP) | NAD + GTP → NADP + GDP | cytosol | 2.7.1.23 | - | -
NAD kinase (dGTP) | NAD + dGTP → NADP + dGDP | cytosol | 2.7.1.23 | - | -
NAD kinase (dTTP) | NAD + TTP → NADP + dTDP | cytosol | 2.7.1.23 | - | -
cob(I)alamin adenosyltransferase | H2O + ATP + Cbl ⇌ Phosphate + PPi + Calomide | cytosol | 2.5.1.17 | - | -
Phosphatidylglycerol phosphate phosphatase (Ecoli) | H2O + Phosphatidylglycerophosphate → Phosphate + H+ + Phospatidylglycerol (Ecoli) | cytosol | 3.1.3.27 | - | -
CDP-glycerol:poly(glycerophosphate) glycerophosphotransferase | 45 CDPglycerol + N-Acetyl-beta-D-mannosaminyl-1,4-N-acetyl-D- glucosaminyldiphosphoundecaprenol → 45 CMP + Prenol-45n teichoic acid | cytosol | 2.7.8.12 | - | -
Poly(glycerol-phosphate) alpha-glucosyltransferase | 45 UDP-glucose + Prenol-45n teichoic acid → 45 UDP + Prenol-45n teichoic acid-glucose substituted | cytosol | 2.4.1.52 | - | -
isoheptadecanoyl-phosphatidylserine decarboxylase | CO2 + Diisoheptadecanoylphosphatidylethanolamine → 2 H+ + Diisoheptadecanoylphosphatidylserine | cytosol | 4.1.1.65 | - | -
anteisoheptadecanoyl-phosphatidylserine decarboxylase | CO2 + Dianteisoheptadecanoylphosphatidylethanolamine → 2 H+ + Dianteisoheptadecanoylphosphatidylserine | cytosol | 4.1.1.65 | - | -
isotetradecanoyl-phosphatidylserine decarboxylase | CO2 + Diisotetradecanoylphosphatidylethanolamine → 2 H+ + Diisotetradecanoylphosphatidylserine | cytosol | 4.1.1.65 | - | -
isopentadecanoyl-phosphatidylserine decarboxylase | CO2 + Diisopentadecanoylphosphatidylethanolamine → 2 H+ + Diisopentadecanoylphosphatidylserine | cytosol | 4.1.1.65 | - | -
anteisopentadecanoyl-phosphatidylserine decarboxylase | CO2 + Dianteisopentadecanoylphosphatidylethanolamine → 2 H+ + Dianteisopentadecanoylphosphatidylserine | cytosol | 4.1.1.65 | - | -
isohexadecanoyl-phosphatidylserine decarboxylase | CO2 + Diisohexadecanoylphosphatidylethanolamine → 2 H+ + Diisohexadecanoylphosphatidylserine | cytosol | 4.1.1.65 | - | -
palmitoyl-lipoteichoic acid synthesis (n=24), linked, unsubstituted | 24 CDPglycerol + Diglucosyl-1,2 dipalmitoylglycerol → 24 CMP + Palmitoyllipoteichoic acid (n=24), linked, unsubstituted | cytosol | 2.7.8.12 | - | -
palmitoyl-lipoteichoic acid synthesis (n=24), linked, glucose substituted | 24 UDP-glucose + Palmitoyllipoteichoic acid (n=24), linked, unsubstituted → 24 UDP + Palmitoyllipoteichoic acid (n=24), linked, glucose substituted | cytosol | 2.4.1.52 | - | -
myristoyl-lipoteichoic acid synthesis (n=24), linked, unsubstituted | 24 CDPglycerol + Diglucosyl-1,2 dimyristoylglycerol → 24 CMP + Myristoyllipoteichoic acid (n=24), linked, unsubstituted | cytosol | 2.7.8.12 | - | -
myristoyl-lipoteichoic acid synthesis (n=24), linked, glucose substituted | 24 UDP-glucose + Myristoyllipoteichoic acid (n=24), linked, unsubstituted → 24 UDP + Myristoyllipoteichoic acid (n=24), linked, glucose substituted | cytosol | 2.4.1.52 | - | -
stearoyl-lipoteichoic acid synthesis (n=24), linked, unsubstituted | 24 CDPglycerol + Diglucosyl-1,2 distearoylglycerol → 24 CMP + Stearoyllipoteichoic acid (n=24), linked, unsubstituted | cytosol | 2.7.8.12 | - | -
stearoyl-lipoteichoic acid synthesis (n=24), linked, glucose substituted | 24 UDP-glucose + Stearoyllipoteichoic acid (n=24), linked, unsubstituted → 24 UDP + Stearoyllipoteichoic acid (n=24), linked, glucose substituted | cytosol | 2.4.1.52 | - | -
isoheptadecanoyl-lipoteichoic acid synthesis (n=24), linked, unsubstituted | 24 CDPglycerol + Diglucosyl-1,2 diisoheptadecanoylglycerol → 24 CMP + Isoheptadecanoyllipoteichoic acid (n=24), linked, unsubstituted | cytosol | 2.7.8.12 | - | -
isoheptadecanoyl-lipoteichoic acid synthesis (n=24), linked, glucose substituted | 24 UDP-glucose + Isoheptadecanoyllipoteichoic acid (n=24), linked, unsubstituted → 24 UDP + Isoheptadecanoyllipoteichoic acid (n=24), linked, glucose substituted | cytosol | 2.4.1.52 | - | -
anteisoheptadecanoyl-lipoteichoic acid synthesis (n=24), linked, unsubstituted | 24 CDPglycerol + Diglucosyl-1,2 dianteisoheptadecanoylglycerol → 24 CMP + Anteisoheptadecanoyllipoteichoic acid (n=24), linked, unsubstituted | cytosol | 2.7.8.12 | - | -
anteisoheptadecanoyl-lipoteichoic acid synthesis (n=24), linked, glucose substituted | 24 UDP-glucose + Anteisoheptadecanoyllipoteichoic acid (n=24), linked, unsubstituted → 24 UDP + Anteisoheptadecanoyllipoteichoic acid (n=24), linked, glucose substituted | cytosol | 2.4.1.52 | - | -
isotetradecanoyl-lipoteichoic acid synthesis (n=24), linked, unsubstituted | 24 CDPglycerol + Diglucosyl-1,2 diisotetradecanoylglycerol → 24 CMP + Isotetradecanoyllipoteichoic acid (n=24), linked, unsubstituted | cytosol | 2.7.8.12 | - | -
isotetradecanoyl-lipoteichoic acid synthesis (n=24), linked, glucose substituted | 24 UDP-glucose + Isotetradecanoyllipoteichoic acid (n=24), linked, unsubstituted → 24 UDP + Isotetradecanoyllipoteichoic acid (n=24), linked, glucose substituted | cytosol | 2.4.1.52 | - | -
isopentadecanoyl-lipoteichoic acid synthesis (n=24), linked, unsubstituted | 24 CDPglycerol + Diglucosyl-1,2 diisopentadecanoylglycerol → 24 CMP + Isopentadecanoyllipoteichoic acid (n=24), linked, unsubstituted | cytosol | 2.7.8.12 | - | -
isopentadecanoyl-lipoteichoic acid synthesis (n=24), linked, glucose substituted | 24 UDP-glucose + Isopentadecanoyllipoteichoic acid (n=24), linked, unsubstituted → 24 UDP + Isopentadecanoyllipoteichoic acid (n=24), linked, glucose substituted | cytosol | 2.4.1.52 | - | -
anteisopentadecanoyl-lipoteichoic acid synthesis (n=24), linked, unsubstituted | 24 CDPglycerol + Diglucosyl-1,2 dianteisopentadecanoylglycerol → 24 CMP + Anteisopentadecanoyllipoteichoic acid (n=24), linked, unsubstituted | cytosol | 2.7.8.12 | - | -
anteisopentadecanoyl-lipoteichoic acid synthesis (n=24), linked, glucose substituted | 24 UDP-glucose + Anteisopentadecanoyllipoteichoic acid (n=24), linked, unsubstituted → 24 UDP + Anteisopentadecanoyllipoteichoic acid (n=24), linked, glucose substituted | cytosol | 2.4.1.52 | - | -
isohexadecanoyl-lipoteichoic acid synthesis (n=24), linked, unsubstituted | 24 CDPglycerol + Diglucosyl-1,2 diisohexadecanoylglycerol → 24 CMP + Isohexadecanoyllipoteichoic acid (n=24), linked, unsubstituted | cytosol | 2.7.8.12 | - | -
isohexadecanoyl-lipoteichoic acid synthesis (n=24), linked, glucose substituted | 24 UDP-glucose + Isohexadecanoyllipoteichoic acid (n=24), linked, unsubstituted → 24 UDP + Isohexadecanoyllipoteichoic acid (n=24), linked, glucose substituted | cytosol | 2.4.1.52 | - | -
fatty-acid--CoA ligase (Iso-C14:0) | ATP + CoA + H+ + fa1 → PPi + AMP + Iso-C14:0 CoA | cytosol | 6.2.1.3 | - | -
fatty-acid--CoA ligase (anteiso-C15:0) | ATP + CoA + H+ + fa4 → PPi + AMP + Anteiso-C15:0 CoA | cytosol | 6.2.1.3 | - | -
fatty-acid--CoA ligase (Iso-C15:0) | ATP + CoA + H+ + fa3 → PPi + AMP + Iso-C15:0 CoA | cytosol | 6.2.1.3 | - | -
fatty-acid--CoA ligase (Iso-C16:0) | ATP + CoA + H+ + fa6 → PPi + AMP + Iso-C16:0 CoA | cytosol | 6.2.1.3 | - | -
fatty-acid--CoA ligase (anteiso-C17:0) | ATP + CoA + H+ + fa12 → PPi + AMP + Anteiso-C17:0 CoA | cytosol | 6.2.1.3 | - | -
fatty-acid--CoA ligase (Iso-C17:0) | ATP + CoA + H+ + fa11 → PPi + AMP + Iso-C17:0 CoA | cytosol | 6.2.1.3 | - | -
S-Adenosyl-L-methionine:tRNA (guanine-N1-)-methyltransferase | S-Adenosyl-L-methionine + tRNA guanine → S-Adenosyl-homocysteine + H+ + tRNA containing N1-methylguanine | cytosol | 2.1.1.31 | - | -
S-Adenosyl-L-methionine:tRNA (guanine-N7-)-methyltransferase | S-Adenosyl-L-methionine + tRNA guanine → S-Adenosyl-homocysteine + tRNA containing N7-methylguanine | cytosol | 2.1.1.33 | - | -
S-Adenosyl-L-methionine:tRNA (guanosine-2'-O-)-methyltransferase | S-Adenosyl-L-methionine + tRNA guanine → S-Adenosyl-homocysteine + H+ + tRNA containing 2'-O-methylguanosine | cytosol | 2.1.1.34 | - | -
rxn11599 | H2O + Penicillin G → H+ + Benzylpenicilloic acid | cytosol | 3.5.2.6 | - | -
4-(phosphonooxy)threonine:NAD oxidoreductase | NAD + 4-(Phosphonooxy)-threonine ⇌ NADH + CO2 + 3-Amino-2-oxopropyl phosphate | cytosol | 1.1.1.262 | - | -
Plasmenylcholine 2-acylhydrolase | H2O + Plasmenylcholine → Carboxylic acid + H+ + 1-Alkenylglycerophosphocholine | cytosol | 3.1.1.4 | - | -
ferrochelatase | Fe2+ + Protoporphyrin ⇌ Heme + 2 H+ | cytosol | - | - | -
adenine phosphoribosyltransferase | PPi + AICAR ⇌ PRPP + C04051 | cytosol | 2.4.2.7 | - | -
3-Hydroxybutyryl-CoA-hydratase | H2O + Crotonyl-CoA ⇌ 3-Hydroxybutyryl-CoA | cytosol | - | - | -
3-Hydroxybutyryl-CoA-reductase | NAD + 3-Hydroxybutyryl-CoA ⇌ NADH + H+ + Acetoacetyl-CoA | cytosol | - | - | -
ferredoxin-NADP reductase | NADP + H+ + ferrodoxin (reduced form 4:2) ⇌ NADPH + ferrodoxin (oxidized form 4:2) | cytosol | 1.18.1.2 | - | -
D-lactate dehydrogenase | D-Lactate + Menaquinone 7 → Pyruvate + mql7 | cytosol | 1.1.2.4 | - | -
D-lactate dehydrogenase | D-Lactate + methylmenaquinone 7 → Pyruvate + methymenaquinol 7 | cytosol | 1.1.2.4 | - | -
NADH dehydrogenase (methylmenaquinone7 & no proton) | NADH + H+ + methylmenaquinone 7 → NAD + methymenaquinol 7 | cytosol | 1.6.99.3 | - | -
proline oxidase | L-Proline + Ubiquinone-8 → H+ + 1-Pyrroline-5-carboxylate + Ubiquinol-8 | cytosol | 1.5.1.2 | - | -
Peptidoglycan subunit synthesis | 2 Undecaprenyl-diphospho-N-acetylmuramoyl--N-acetylglucosamine-L-ala-D-glu-meso-2-6-diaminopimeloyl-D-ala-D-ala → 2 H+ + 2 Bactoprenyl diphosphate + two linked disacharide pentapeptide murein units (uncrosslinked, middle of chain) | cytosol | - | - | -
ATP:N-acetyl-D-hexosamine 1-phosphotransferase | ATP + N-Acetyl-D-hexosamine ⇌ ADP + N-Acetyl-alpha-D-hexosamine 1-phosphate | cytosol | 2.7.1.162 | - | -
D-Gluconate:(acceptor) 2-oxidoreductase | FAD + GLCN ⇌ FADH2 + 2-Keto-D-gluconic acid | cytosol | 1.1.99.3 | - | -
[enzyme]-S-sulfanylcysteine:tRNA-uridine sulfurtransferase(ATP-hydrolysing) | ATP + tRNA uridine + C15812 ⇌ PPi + AMP + C15811 + tRNA containing s2U | cytosol | 2.8.1.4 | - | -
Ferrocytochrome-c:hydrogen-peroxide oxidoreductase | H2O2 + 2 H+ + 2 Cytochrome c2+ → 2 H2O + 2 Cytochrome c3+ | cytosol | 1.11.1.5 | - | -
AMP,sulfite:(acceptor) oxidoreductase | AMP + Cytochrome c3+ + Selenite → 2 H+ + Cytochrome c2+ + Adenylylselenate | cytosol | 1.8.99.2 | - | -
AMP,sulfite:(acceptor) oxidoreductase | 2 Cytochrome c2+ + Adenylylselenate → AMP + 2 Cytochrome c3+ + Selenite | cytosol | 1.8.99.2 | - | -
ATP:adenylylsulfate 3'-phosphotransferase | ATP + Adenylylselenate ⇌ ADP + H+ + 3'-Phosphoadenylylselenate | cytosol | 2.7.1.25 | - | -
ATP:[protein]-L-tyrosine O-phosphotransferase (receptor-type) | ATP + Protein tyrosine → ADP + Protein tyrosine phosphate | cytosol | 2.7.10.1, 2.7.10.2, 2.7.12.1, 2.7.12.2 | - | -
Protein-tyrosine-phosphate phosphohydrolase | H2O + Protein tyrosine phosphate → Phosphate + H+ + Protein tyrosine | cytosol | 3.1.3.48 | - | -